Organism: Bos taurus
Category: Metabolic
Propagated by homology from PW017873

Summary:
A triglyceride (TG, triacylglycerol, TAG, or triacylglyceride) is an ester derived from glycerol and three fatty acids. Triglycerides are the main constituents of body fat in humans and other animals, as well as vegetable fat. They are also present in the blood to enable the bidirectional transference of adipose fat and blood glucose from the liver, and are a major component of human skin oils (Wikipedia). De novo biosynthesis of triglycerides is also known as the phosphatidic acid pathway, and it is mainly associated with the liver and adipose tissue. All membrane-localized enzymes are coloured dark green in the image. First, dihydroxyacetone phosphate (or glycerone phosphate) from glycolysis is used by the cytosolic enzyme glycerol-3-phosphate dehydrogenase [NAD(+)] to synthesize sn-glycerol 3-phosphate. Second, the mitochondrial outer membrane enzyme glycerol-3-phosphate acyltransferase esterifies an acyl-group to the sn-1 position of sn-glycerol 3-phosphate to form 1-acyl-sn-glycerol 3-phosphate (lysophosphatidic acid or LPA). The next three steps are localized to the endoplasmic reticulum membrane. The enzyme 1-acyl-sn-glycerol-3-phosphate acyltransferase converts LPA into phosphatidic acid (1,2-diacyl-sn-glycerol 3-phosphate) by esterifying an acyl-group to the sn-2 position of the glycerol backbone. Next, magnesium-dependent phosphatidate phosphatase catalyzes the conversion of phosphatidic acid into diacylglycerol. Last, the enzyme diacylglycerol O-acyltransferase synthesizes triacylglycerol from diacylglycerol and a fatty acyl-CoA.

Steps:
1. NADH + Dihydroxyacetone phosphate + Hydrogen Ion => NAD + Glycerol 3-phosphate; catalyst: Glycerol-3-phosphate dehydrogenase [NAD(+)], cytoplasmic (GPD1)
2. Pentadecanoyl-CoA + Glycerol 3-phosphate => Coenzyme A + LPA(15:0/0:0); catalyst: Dihydroxyacetone phosphate acyltransferase (GNPAT)
3. Transport: LPA(15:0/0:0) [Mitochondrial Outer Membrane] => LPA(15:0/0:0) [Endoplasmic Reticulum Membrane]
4. Palmityl-CoA + LPA(15:0/0:0) => Coenzyme A + PA(15:0/16:0); catalyst: 1-acyl-sn-glycerol-3-phosphate acyltransferase alpha (AGPAT1)
5. Water + PA(15:0/16:0) => DG(15:0/16:0/0:0) + Phosphate; catalyst: Lipin 1 (LPIN1)
6. Clupanodonoyl-CoA + DG(15:0/16:0/0:0) => Coenzyme A + TG(15:0/16:0/22:5(7Z,10Z,13Z,16Z,19Z)); catalyst: Diacylglycerol O-acyltransferase 1 (DGAT1)

Linked pathways:
Glycolysis via Dihydroxyacetone phosphate

Proteins:
Glycerol-3-phosphate dehydrogenase [NAD(+)], cytoplasmic (GPD1, Q5EA88); Dihydroxyacetone phosphate acyltransferase (GNPAT, A4IF87); Lipin 1 (LPIN1, E1BPE8); Diacylglycerol O-acyltransferase 1 (DGAT1, Q8MK44); 1-acyl-sn-glycerol-3-phosphate acyltransferase alpha (AGPAT1, Q95JH2)

Metabolites:
Clupanodonoyl-CoA; Coenzyme A; DG(15:0/16:0/0:0); Dihydroxyacetone phosphate; Glycerol 3-phosphate; Hydrogen Ion; LPA(15:0/0:0); NAD; NADH; PA(15:0/16:0); Palmityl-CoA; Pentadecanoyl-CoA; Phosphate; TG(15:0/16:0/22:5(7Z,10Z,13Z,16Z,19Z)); Water

References:
PMID 8944226

Pathway: De Novo Triacylglycerol Biosynthesis TG(15:0/16:0/22:5(7Z,10Z,13Z,16Z,19Z)) (SMP0073542, PW074558)